One subsystem of Francisella tularensis subsp. novicida U112 (ModelSEED/ProjectNotebooks), a genome-scale metabolic model of Francisella tularensis subsp. novicida U112: 6 reactions and 4 genes.
The model file names no subsystems; reactions are grouped by the subsystem or pathway that their identifiers have in BiGG, VMH, KEGG or MetaCyc, so a group may be only a fragment of its pathway.

reaction | equation | compartment | EC | gene rule | PMID
5-methyltetrahydrofolate:NADP+ oxidoreductase | 5-Methyltetrahydrofolate + NADP ⇌ H+ + NADPH + 5-10-Methylenetetrahydrofolate | cytosol | 1.5.1.20 | GAP | -
5,10-methylenetetrahydrofolate:NADP+ oxidoreductase | NADP + 5-10-Methylenetetrahydrofolate ⇌ NADPH + 5-10-Methenyltetrahydrofolate | cytosol | 1.5.1.5 | peg_417 | -
5,10-Methenyltetrahydrofolate 5-hydrolase(decyclizing) | H2O + 5-10-Methenyltetrahydrofolate ⇌ H+ + 10-Formyltetrahydrofolate | cytosol | 3.5.4.9 | peg_417 | -
5-Formyltetrahydrofolate cyclo-ligase (ADP-forming) | 5-Formyltetrahydrofolate + ATP → Phosphate + 5-10-Methenyltetrahydrofolate + ADP | cytosol | 6.3.3.2 | peg_1221 | -
5,6,7,8-Tetrahydrofolate:NADP+ oxidoreductase | NADP + Tetrahydrofolate ⇌ Dihydrofolate + H+ + NADPH | cytosol | 1.5.1.3 | peg_229 | -
Dihydrofolate:NADP+ oxidoreductase | Dihydrofolate + NADP ⇌ H+ + NADPH + Folate | cytosol | 1.5.1.3 | peg_229 | -

Subsystem: One carbon pool by folate